Cardiolipin Biosynthesis CL(22:5(4Z,7Z,10Z,13Z,16Z)/14:0/18:0/22:5(7Z,10Z,13Z,16Z,19Z)) (SMP0673252)

Organism: Rattus norvegicus
Category: Metabolite Pathway / Metabolic

Summary:
Cardiolipin (CL) is an important component of the inner mitochondrial membrane where it constitutes about 20% of the total lipid composition. It is essential for the optimal function of numerous enzymes that are involved in mitochondrial energy metabolism (Wikipedia). Cardiolipin biosynthesis occurs mainly in the mitochondria, but there also exists an alternative synthesis route for CDP-diacylglycerol that takes place in the endoplasmic reticulum. This second route may supplement this pathway. All membrane-localized enzymes are coloured dark green in the image. First, dihydroxyacetone phosphate (or glycerone phosphate) from glycolysis is used by the cytosolic enzyme glycerol-3-phosphate dehydrogenase [NAD(+)] to synthesize sn-glycerol 3-phosphate. Second, the mitochondrial outer membrane enzyme glycerol-3-phosphate acyltransferase esterifies an acyl-group to the sn-1 position of sn-glycerol 3-phosphate to form 1-acyl-sn-glycerol 3-phosphate (lysophosphatidic acid or LPA). Third, the enzyme 1-acyl-sn-glycerol-3-phosphate acyltransferase converts LPA into phosphatidic acid (PA or 1,2-diacyl-sn-glycerol 3-phosphate) by esterifying an acyl-group to the sn-2 position of the glycerol backbone. PA is then transferred to the inner mitochondrial membrane to continue cardiolipin synthesis. Fourth, magnesium-dependent phosphatidate cytidylyltransferase catalyzes the conversion of PA into CDP-diacylglycerol. Fifth, CDP-diacylglycerol--glycerol-3-phosphate 3-phosphatidyltransferase synthesizes phosphatidylglycerophosphate (PGP). Sixth, phosphatidylglycerophosphatase and protein-tyrosine phosphatase dephosphorylates PGP to form phosphatidylglycerol (PG). Last, cardiolipin synthase catalyzes the synthesis of cardiolipin by transferring a phosphatidyl group from a second CDP-diacylglycerol to PG. It requires a divalent metal cation cofactor.

References:
PMID 15057822, PMID 22673903, PMID 15489334, PMID 15632090